Cardiolipin Biosynthesis CL(i-13:0/i-12:0/a-25:0/i-14:0) (SMP0056982, PW057903)

Organism: Homo sapiens
Category: Metabolite Pathway / Disease

Reactions
1. NADH + Dihydroxyacetone phosphate + Hydrogen Ion => NAD + Glycerol 3-phosphate; catalyst: Glycerol-3-phosphate dehydrogenase [NAD(+)], cytoplasmic (GPD1)
2. Isotridecanoyl-CoA + Glycerol 3-phosphate => Coenzyme A + LPA(i-13:0/0:0); catalyst: Glycerol-3-phosphate acyltransferase 1, mitochondrial (GPAM)
3. LPA(i-13:0/0:0) + Isododecanoyl-CoA => Coenzyme A + PA(i-13:0/i-12:0); catalyst: 1-acyl-sn-glycerol-3-phosphate acyltransferase epsilon (AGPAT5)
4. Cytidine triphosphate + PA(i-13:0/i-12:0) => CDP-DG(i-13:0/i-12:0) + Pyrophosphate; catalyst: Phosphatidate cytidylyltransferase 2 (CDS2); EC 2.7.7.41
5. CDP-DG(i-13:0/i-12:0) + Glycerol 3-phosphate => Cytidine monophosphate + PGP(i-13:0/i-12:0); catalyst: CDP-diacylglycerol--glycerol-3-phosphate 3-phosphatidyltransferase, mitochondrial (PGS1); EC 2.7.8.5
6. Water + PGP(i-13:0/i-12:0) => PG(i-13:0/i-12:0) + Phosphate; catalyst: Phosphatidylglycerophosphatase and protein-tyrosine phosphatase 1 (PTPMT1)
7. CDP-DG(a-25:0/i-14:0) + PG(i-13:0/i-12:0) => Cytidine monophosphate + CL(i-13:0/i-12:0/a-25:0/i-14:0); catalyst: Cardiolipin synthase (CRLS1)

Linked pathways
Glycolysis via Dihydroxyacetone phosphate

Proteins
Phosphatidate cytidylyltransferase 2 (CDS2, O95674); Cardiolipin synthase (CRLS1, Q9UJA2); CDP-diacylglycerol--glycerol-3-phosphate 3-phosphatidyltransferase, mitochondrial (PGS1, Q32NB8); Glycerol-3-phosphate acyltransferase 1, mitochondrial (GPAM, Q9HCL2); Glycerol-3-phosphate dehydrogenase [NAD(+)], cytoplasmic (GPD1, P21695); Phosphatidylglycerophosphatase and protein-tyrosine phosphatase 1 (PTPMT1, Q8WUK0); 1-acyl-sn-glycerol-3-phosphate acyltransferase epsilon (AGPAT5, Q9NUQ2)

Metabolites
CDP-DG(a-25:0/i-14:0); CDP-DG(i-13:0/i-12:0); CL(i-13:0/i-12:0/a-25:0/i-14:0); Coenzyme A; Cytidine monophosphate; Cytidine triphosphate; Dihydroxyacetone phosphate; Glycerol 3-phosphate; Hydrogen Ion; Isododecanoyl-CoA; Isotridecanoyl-CoA; LPA(i-13:0/0:0); NAD; NADH; PA(i-13:0/i-12:0); PG(i-13:0/i-12:0); PGP(i-13:0/i-12:0); Phosphate; Pyrophosphate; Water

Description
Cardiolipin (CL) is an important component of the inner mitochondrial membrane where it constitutes about 20% of the total lipid composition. It is essential for the optimal function of numerous enzymes that are involved in mitochondrial energy metabolism. (Wikipedia) Cardiolipin biosynthesis occurs mainly in the mitochondria, but there also exists an alternative synthesis route for CDP-diacylglycerol that takes place in the endoplasmic reticulum. This second route may supplement this pathway. All membrane-localized enzymes are coloured dark green in the image. First, dihydroxyacetone phosphate (or glycerone phosphate) from glycolysis is used by the cytosolic enzyme glycerol-3-phosphate dehydrogenase [NAD(+)] to synthesize sn-glycerol 3-phosphate. Second, the mitochondrial outer membrane enzyme glycerol-3-phosphate acyltransferase esterifies an acyl-group to the sn-1 position of sn-glycerol 3-phosphate to form 1-acyl-sn-glycerol 3-phosphate (lysophosphatidic acid or LPA). Third, the enzyme 1-acyl-sn-glycerol-3-phosphate acyltransferase converts LPA into phosphatidic acid (PA or 1,2-diacyl-sn-glycerol 3-phosphate) by esterifying an acyl-group to the sn-2 position of the glycerol backbone. PA is then transferred to the inner mitochondrial membrane to continue cardiolipin synthesis. Fourth, magnesium-dependent phosphatidate cytidylyltransferase catalyzes the conversion of PA into CDP-diacylglycerol. Fifth, CDP-diacylglycerol--glycerol-3-phosphate 3-phosphatidyltransferase synthesizes phosphatidylglycerophosphate (PGP). Sixth, phosphatidylglycerophosphatase and protein-tyrosine phosphatase dephosphorylates PGP to form phosphatidylglycerol (PG). Last, cardiolipin synthase catalyzes the synthesis of cardiolipin by transferring a phosphatidyl group from a second CDP-diacylglycerol to PG. It requires a divalent metal cation cofactor. Newly synthesized cardiolipins undergo remodeling, a process carried out by the enzyme tafazzin. A mutated tafazzin gene disrupts this post-synthetic remodeling and causes Barth syndrome (BTHS), an X-linked human disease (PMID: 16973164). BTHS patients seem to lack acyl specificity and consequently, many potential cardiolipin species can exist (PMID: 16226238).

References
PMID 16678169, PMID 21173190, PMID 22409430, PMID 18238778, PMID 16460752, PMID 24549054, PMID 7772607, PMID 14702039, PMID 17974005